model_3HP (SysBioChalmers/workshops): Porphyrin and chlorophyll metabolism
Organism: Saccharomyces cerevisiae S288C
14 reactions and 13 genes.

1. 5-aminolevulinate synthase, EC 2.3.1.37
   H+ + L-glycine + succinyl-CoA -> 5-aminolevulinate + carbon dioxide + coenzyme A  (mitochondrion)
   Genes: HEM1

2. glutamyl-tRNA synthetase, EC 6.1.1.17
   ATP + L-glutamate + tRNA(Glu) -> AMP + diphosphate + Glu-tRNA(Glu)  (cytoplasm)
   Genes: GUS1

3. glutamyl-tRNA synthetase, EC 6.1.1.17
   ATP + L-glutamate + tRNA(Glu) -> AMP + diphosphate + Glu-tRNA(Glu)  (mitochondrion)
   Genes: MSE1

4. porphobilinogen synthase, EC 4.2.1.24
   2 5-aminolevulinate -> H+ + 2 H2O + porphobilinogen  (cytoplasm)
   Genes: HEM2

5. hydroxymethylbilane synthase, EC 2.5.1.61
   H2O + 4 porphobilinogen -> 4 ammonium + preuroporphyrinogen  (cytoplasm)
   Genes: HEM3

6. uroporphyrinogen-III synthase, EC 4.2.1.75
   preuroporphyrinogen -> H2O + uroporphyrinogen III  (cytoplasm)
   Genes: HEM4

7. uroporphyrinogen decarboxylase (uroporphyrinogen III), EC 4.1.1.37
   4 H+ + uroporphyrinogen III -> 4 carbon dioxide + coproporphyrinogen III  (cytoplasm)
   Genes: HEM12

8. coproporphyrinogen oxidase (O2 required), EC 1.3.3.3
   coproporphyrinogen III + 2 H+ + oxygen -> 2 carbon dioxide + 2 H2O + protoporphyrinogen  (cytoplasm)
   Genes: HEM13

9. uroporphyrinogen methyltransferase, EC 2.1.1.107
   2 S-adenosyl-L-methionine + uroporphyrinogen III -> H+ + precorrin-2 + 2 S-adenosyl-L-homocysteine  (cytoplasm)
   Genes: MET1

10. sirohydrochlorin dehydrogenase, EC 1.3.1.76, 4.99.1.4
   NAD + precorrin-2 -> H+ + NADH + sirohydrochlorin  (cytoplasm)
   Genes: MET8

11. sirohydrochlorin ferrochetalase, EC 1.3.1.76, 4.99.1.4
   iron(2+) + sirohydrochlorin -> 3 H+ + siroheme  (cytoplasm)
   Genes: MET8

12. protoporphyrinogen oxidase, EC 1.3.3.4
   3 oxygen + 2 protoporphyrinogen -> 6 H2O + 2 protoporphyrin  (mitochondrion)
   Genes: HEM14

13. ferrochelatase, EC 4.99.1.1
   iron(2+) + protoporphyrin -> ferroheme b + 2 H+  (mitochondrion)
   Genes: HEM15

14. Heme O synthase, EC 2.5.1.-
   farnesyl diphosphate + ferroheme b + H2O -> diphosphate + heme o  (mitochondrion)
   Genes: COX10

Genes: HEM1, HEM13, HEM15, GUS1, MSE1, COX10, HEM3, HEM2, HEM14, MET8, HEM12, MET1, HEM4